iCyp752 (Fxe/biomodels): Arginine and proline metabolism
Organism: an organism or community that the file does not name
21 reactions and 16 genes.
The model file names no subsystems; reactions are grouped by the subsystem or pathway that their identifiers have in BiGG, VMH, KEGG or MetaCyc, so a group may be only a fragment of its pathway.

- H2O + Creatinine → Creatine in the cytosol. Creatinine amidohydrolase (EC 3.5.2.10), encoded by PCC8801_4095.
- NADH + H+ + 3-Hydroxy-L-1-pyrroline-5-carboxylate → NAD + trans-4-Hydroxy-L-proline in the cytosol. trans-4-Hydroxy-L-proline:NAD+ 5-oxidoreductase (EC 1.5.1.2), encoded by PCC8801_1696.
- H+ + NADPH + 3-Hydroxy-L-1-pyrroline-5-carboxylate → NADP + trans-4-Hydroxy-L-proline in the cytosol. trans-4-Hydroxy-L-proline:NADP+ 5-oxidoreductase (EC 1.5.1.2), encoded by PCC8801_1696.
- 2 H2O + NAD + 3-Hydroxy-L-1-pyrroline-5-carboxylate → NADH + H+ + 4-Hydroxy-L-glutamate in the cytosol. L-1-Pyrroline-3-hydroxy-5-carboxylate:NAD+ oxidoreductase (EC 1.5.1.12), encoded by PCC8801_0117.
- 2 H2O + NADP + 3-Hydroxy-L-1-pyrroline-5-carboxylate → H+ + NADPH + 4-Hydroxy-L-glutamate in the cytosol. L-1-Pyrroline-3-hydroxy-5-carboxylate:NADP+ oxidoreductase (EC 1.5.1.12), encoded by PCC8801_0117.
- 2 H2O + ATP + N-Methylhydantoin → 2 H+ + ADP + Phosphate + N-Carbamoylsarcosine in the cytosol. N-Methylimidazolidine-2,4-dione amidohydrolase (ATP-hydrolysing) (EC 3.5.2.14), encoded by PCC8801_1233 or PCC8801_1926.
- 2-Oxoglutarate + N-Acetylornithine ⇌ L-Glutamate + 2-Acetamido-5-oxopentanoate in the cytosol. N2-Acetyl-L-ornithine:2-oxoglutarate aminotransferase (EC 2.6.1.11), encoded by PCC8801_1986.
- L-Glutamate + ATP → ADP + L-Glutamyl 5-phosphate in the cytosol. ATP:L-glutamate 5-phosphotransferase (EC 2.7.2.11), encoded by PCC8801_0986.
- NADPH + L-Glutamyl 5-phosphate → Phosphate + NADP + L-Glutamate5-semialdehyde in the cytosol. L-Glutamate-5-semialdehyde:NADP+ 5-oxidoreductase (phosphorylationg) (EC 1.2.1.41), encoded by (PCC8801_2022) or (PCC8801_1762).
- L-Glutamate5-semialdehyde ⇌ H2O + H+ + 1-Pyrroline-5-carboxylate in the cytosol. L-glutamate 5-semialdehyde dehydratase (spontaneous), no gene assigned.
- NADH + 2 H+ + 1-Pyrroline-5-carboxylate → NAD + L-Proline in the cytosol. L-Proline:NAD+ 5-oxidoreductase (EC 1.5.1.2), encoded by PCC8801_1696.
- L-Proline + FAD → H+ + 1-Pyrroline-5-carboxylate + FADH2 in the cytosol. proline oxidase (EC 1.5.1.2), encoded by PCC8801_0117.
- 2 H+ + NADPH + 1-Pyrroline-5-carboxylate → NADP + L-Proline in the cytosol. L-Proline:NADP+ 5-oxidoreductase (EC 1.5.1.2), encoded by PCC8801_1696.
- L-Glutamate + N-Acetylornithine ⇌ Ornithine + N-Acetyl-L-glutamate in the cytosol. N2-Acetyl-L-ornithine:L-glutamate N-acetyltransferase (EC 2.3.1.35), encoded by PCC8801_0969.
- Carbamoylphosphate + Ornithine ⇌ H+ + Phosphate + Citrulline in the cytosol. Carbamoyl-phosphate:L-ornithine carbamoyltransferase (EC 2.1.3.3), encoded by PCC8801_3007.
- H2O + N-Acetylornithine ⇌ Acetate + Ornithine in the cytosol. N2-Acetyl-L-ornithine amidohydrolase (EC 3.5.1.14), encoded by PCC8801_1178.
- ATP + N-Acetyl-L-glutamate → ADP + n-acetylglutamyl-phosphate in the cytosol. ATP:N-acetyl-L-glutamate 5-phosphotransferase (EC 2.7.2.8), encoded by PCC8801_1131.
- Phosphate + NADP + 2-Acetamido-5-oxopentanoate ⇌ H+ + NADPH + n-acetylglutamyl-phosphate in the cytosol. N-Acetyl-L-glutamate-5-semialdehyde:NADP+ 5-oxidoreductase (EC 1.2.1.38), encoded by PCC8801_1946.
- H+ + L-Arginine → CO2 + Agmatine in the cytosol. L-Arginine carboxy-lyase (EC 4.1.1.19), encoded by PCC8801_1650.
- H2O + Agmatine → NH3 + N-Carbamoylputrescine in the cytosol. Agmatine iminohydrolase (EC 3.5.3.12), encoded by PCC8801_0985.
- H2O + 2 H+ + N-Carbamoylputrescine → NH3 + CO2 + Putrescine in the cytosol. N-Carbamoylputrescine amidohydrolase (EC 3.5.1.53), no gene assigned.